SRR9206245.asm1 (Gibbons-Lab/2021_microbiome_course_data): Glycolysis / Gluconeogenesis
Organism: an organism or community that the file does not name
29 reactions and 47 genes.
The model file names no subsystems; reactions are grouped by the subsystem or pathway that their identifiers have in BiGG, VMH, KEGG or MetaCyc, so a group may be only a fragment of its pathway.

1. Alcohol dehydrogenase (ethanol, NADP) (ALCD2y), EC 1.1.1.1, 1.1.1.184, 1.1.1.2, 1.1.1.21, 1.1.1.71
   Ethanol + NADP+ ⇌ Acetaldehyde + H+ + NADPH  (cytosol)
   Genes: k141_22_90

2. Enolase (ENO), EC 4.2.1.11
   D-Glycerate 2-phosphate ⇌ H2O + Phosphoenolpyruvate  (cytosol)
   Genes: k141_67_107

3. Pyruvate kinase (PYK), EC 2.7.1.40
   ADP + H+ + Phosphoenolpyruvate → ATP + Pyruvate  (cytosol)
   Genes: k141_3_238 or k141_98_440

4. L-lactate dehydrogenase (LDH_L), EC 1.1.1.27
   L-Lactate + NAD+ ⇌ H+ + NADH + Pyruvate  (cytosol)
   Genes: k141_33_240

5. Pyruvate dehydrogenase (PDH), EC 1.2.1.51, 1.2.4.1, 1.8.1.4, 2.3.1.12
   CoA + NAD+ + Pyruvate → Acetyl-CoA + CO2 + NADH  (cytosol)
   Genes: k141_16_31 or k141_86_202 or (k141_16_31 and k141_86_202) or (k141_16_32 and k141_86_202) or (k141_15_57 and k141_16_31 and k141_16_32) or (k141_16_29 and k141_16_31 and k141_16_32) or (k141_16_31 and k141_16_32 and k141_86_202)

6. Pyruvate-ferredoxin oxidoreductase (POR_syn), EC 1.2.7.1, 1.2.7.11
   CoA + 2 Oxidized ferredoxin + Pyruvate → Acetyl-CoA + CO2 + 2 Reduced ferredoxin + H+  (cytosol)
   Genes: k141_57_17 or (k141_16_42 and k141_16_43 and k141_16_45 and k141_57_17)

7. Glucose-1-phosphatase (G1PP), EC 3.1.3.10
   D-Glucose 1-phosphate + H2O → D-Glucose + Phosphate  (cytosol)
   Genes: k141_93_58 or k141_98_448

8. Aldose 1-epimerase (glucose) (GALM1)
   D-Glucose (glc__bD_c) ⇌ D-Glucose (glc__D_c)  (cytosol)
   Genes: k141_9_26

9. GalMr_2
   Alpha D-glucose ⇌ D-Glucose  (cytosol)
   Genes: k141_104_3

10. Hexokinase (D-glucose:ATP) (HEX1), EC 2.7.1.1, 2.7.1.2
   ATP + D-Glucose → ADP + D-Glucose 6-phosphate + H+  (cytosol)
   Genes: k141_49_116 or k141_67_28 or k141_86_60

11. Glucose-6-phosphate phosphatase (G6PP), EC 3.1.3.58, 3.1.3.9
   D-Glucose 6-phosphate + H2O → D-Glucose + Phosphate  (cytosol)
   Genes: k141_64_36

12. Glucose-6-phosphate isomerase (PGI), EC 5.3.1.9
   D-Glucose 6-phosphate ⇌ D-Fructose 6-phosphate  (cytosol)
   Genes: k141_79_282

13. Fructose 6-phosphate aldolase (F6PA), EC 4.1.2
   D-Fructose 6-phosphate ⇌ Dihydroxyacetone + Glyceraldehyde 3-phosphate  (cytosol)
   Genes: k141_94_92

14. Fructose-bisphosphate aldolase (FBA), EC 4.1.2.13
   D-Fructose 1,6-bisphosphate ⇌ Dihydroxyacetone phosphate + Glyceraldehyde 3-phosphate  (cytosol)
   Genes: k141_79_58 or k141_94_38

15. Triose-phosphate isomerase (TPI), EC 5.3.1.1
   Dihydroxyacetone phosphate ⇌ Glyceraldehyde 3-phosphate  (cytosol)
   Genes: k141_33_218 or k141_94_60

16. Glyceraldehyde-3-phosphate dehydrogenase (GAPD), EC 1.2.1.12, 1.2.1.59
   Glyceraldehyde 3-phosphate + NAD+ + Phosphate ⇌ 3-Phospho-D-glyceroyl phosphate + H+ + NADH  (cytosol)
   Genes: k141_48_28

17. Phosphoglycerate kinase (PGK), EC 2.7.2.3
   3-Phospho-D-glycerate + ATP ⇌ 3-Phospho-D-glyceroyl phosphate + ADP  (cytosol)
   Genes: k141_94_60

18. Glucose 6 phosphate isomerase (G6PI3), EC 5.3.1.9
   Beta D glucose 6 phosphate ⇌ D-Fructose 6-phosphate  (cytosol)
   Genes: k141_79_282

19. Phosphofructokinase (PFK), EC 2.7.1.11
   ATP + D-Fructose 6-phosphate → ADP + D-Fructose 1,6-bisphosphate + H+  (cytosol)
   Genes: k141_16_27 or k141_44_128 or k141_79_54 or k141_98_442 or (k141_44_128 and k141_79_54)

20. Fructose-bisphosphatase (FBP), EC 3.1.3.11
   D-Fructose 1,6-bisphosphate + H2O → D-Fructose 6-phosphate + Phosphate  (cytosol)
   Genes: k141_3_333 or k141_88_354 or k141_98_448

21. Glucose-6-phosphateisomerase,glycosome (PGI1c)
   Alpha-D-glucose 6 phosphate ⇌ D-Fructose 6-phosphate  (cytosol)
   Genes: k141_79_282

22. Glycine-cleavage complex (GCCc), EC 1.8.1.4
   Dihydrolipolprotein H2S2X + NAD+ → H+ + Lipoylprotein S2X + NADH  (cytosol)
   Genes: k141_15_57 or k141_86_202 or (k141_86_202 and k141_86_80 and k141_88_273)

23. Glucose-1-phosphate adenylyltransferase (GLGC), EC 2.7.7.27
   ATP + D-Glucose 1-phosphate + H+ → ADPglucose + Diphosphate  (cytosol)
   Genes: k141_44_7 or k141_94_95 or k141_9_61

24. Glucokinase/hexokinase (glc-A) (GLUKA_1)
   ATP + Alpha D-glucose → ADP + Alpha-D-glucose 6 phosphate + H+  (cytosol)
   Genes: k141_67_28

25. Phosphoglucomutase (PGCM), EC 5.4.2.2, 5.4.2.5
   D-Glucose 1-phosphate ⇌ Alpha-D-glucose 6 phosphate  (cytosol)
   Genes: k141_3_28

26. Phosphoenolpyruvate carboxykinase (GTP) (PEPCK_re), EC 4.1.1.32
   GTP + Oxaloacetate → CO2 + GDP + Phosphoenolpyruvate  (cytosol)
   Genes: k141_3_358

27. Phosphoglycerate mutase (PGM), EC 5.4.2.1, 5.4.2.11, 5.4.2.12
   D-Glycerate 2-phosphate ⇌ 3-Phospho-D-glycerate  (cytosol)
   Genes: k141_79_57 or k141_79_7 or k141_94_90 or k141_98_370

28. 1,4-alpha-glucan branching enzyme (glycogen -> bglycogen) (GLBRAN2), EC 2.4.1.18
   Glycogen C6H10O5 → Branching glycogen  (cytosol)
   Genes: k141_29_75

29. Glycogen debranching enzyme (bglycogen -> glycogen) (GLDBRAN2), EC 2.4.1.18
   Branching glycogen → Glycogen C6H10O5  (cytosol)